Fatty acid biosynthesis in Apilactobacillus kunkeei
Subsystem of Lactobacillus kunkeei strain LAnu (Tjmoutinho/Lactobacillus), a genome-scale metabolic model of Apilactobacillus kunkeei. It holds 18 reactions and 4 genes.
The model file names no subsystems; reactions are grouped by the subsystem or pathway that their identifiers have in BiGG, VMH, KEGG or MetaCyc, so a group may be only a fragment of its pathway.

- NADH + 2 H+ + (2E)-Dodecenoyl-[acp] → NAD + Dodecanoyl-ACP in the cytosol. Dodecanoyl-[acyl-carrier protein]:malonyl-CoA C-acyltransferase(decarboxylating, oxoacyl- and enoyl-reducing) (EC 1.3.1.9, 2.3.1.86), encoded by 148814_._15_._peg_._1164.
- Dodecanoyl-ACP + Malonyl-acyl-carrierprotein- → CO2 + 3-oxotetradecanoyl-acp + ACP in the cytosol. dodecanoyl-[acyl-carrier-protein]:malonyl-[acyl-carrier-protein] C-acyltransferase (decarboxylating) (EC 2.3.1.179, 2.3.1.180, 2.3.1.41), encoded by 148814_._15_._peg_._1161 and 148814_._15_._peg_._1173.
- CoA + H+ + hexadecanoyl-acp ⇌ Palmitoyl-CoA + ACP in the cytosol. [Acyl-carrier-protein] acetyltransferase, encoded by 148814_._15_._peg_._1171.
- H+ + Malonyl-CoA + ACP ⇌ CoA + Malonyl-acyl-carrierprotein- in the cytosol. Malonyl-CoA:[acyl-carrier-protein] S-malonyltransferase (EC 2.3.1.39, 2.3.1.85, 2.3.1.86), encoded by 148814_._15_._peg_._1171.
- Butyryl-ACP + Malonyl-acyl-carrierprotein- → CO2 + 3-Oxohexanoyl-[acp] + ACP in the cytosol. butyryl-[acyl-carrier protein]:malonyl-[acyl-carrier-protein] C-acyltransferase (decarboxylating) (EC 2.3.1.179, 2.3.1.180, 2.3.1.41), encoded by 148814_._15_._peg_._1161 and 148814_._15_._peg_._1173.
- Acetyl-CoA + ACP ⇌ CoA + Acetyl-ACP in the cytosol. acetyl-CoA:[acyl-carrier-protein] S-acetyltransferase (EC 2.3.1.179, 2.3.1.180, 2.3.1.38), encoded by 148814_._15_._peg_._1161 and 148814_._15_._peg_._1173.
- Malonyl-acyl-carrierprotein- + Acetyl-ACP → CO2 + Acetoacetyl-ACP + ACP in the cytosol. Acyl-[acyl-carrier-protein]:malonyl-[acyl-carrier-protein] C-acyltransferase (decarboxylating) (EC 2.3.1.179, 2.3.1.180, 2.3.1.41), encoded by 148814_._15_._peg_._1161 and 148814_._15_._peg_._1173.
- H+ + Hexanoyl-ACP + Malonyl-acyl-carrierprotein- → CO2 + 3-oxooctanoyl-acp + ACP in the cytosol. hexanoyl-[acyl-carrier protein]:malonyl-[acyl-carrier-protein] C-acyltransferase (decarboxylating) (EC 2.3.1.179, 2.3.1.180, 2.3.1.41), encoded by 148814_._15_._peg_._1161 and 148814_._15_._peg_._1173.
- Decanoyl-ACP + Malonyl-acyl-carrierprotein- → CO2 + 3-oxododecanoyl-acp + ACP in the cytosol. Decanoyl-[acyl-carrier protein]:malonyl-[acyl-carrier-protein] C-acyltransferase (decarboxylating) (EC 2.3.1.179, 2.3.1.180, 2.3.1.41), encoded by 148814_._15_._peg_._1161 and 148814_._15_._peg_._1173.
- Myristoyl-ACP + Malonyl-acyl-carrierprotein- → CO2 + 3-oxohexadecanoyl-acp + ACP in the cytosol. Tetradecanoyl-[acyl-carrier protein]:malonyl-[acyl-carrier-protein] C-acyltransferase (decarboxylating) (EC 2.3.1.179, 2.3.1.180, 2.3.1.41), encoded by 148814_._15_._peg_._1161 and 148814_._15_._peg_._1173.
- Octanoyl-ACP + Malonyl-acyl-carrierprotein- → CO2 + 3-oxodecanoyl-acp + ACP in the cytosol. Octanoyl-[acyl-carrier protein]:malonyl-[acyl-carrier-protein] C-acyltransferase (decarboxylating) (EC 2.3.1.179, 2.3.1.180, 2.3.1.41), encoded by 148814_._15_._peg_._1161 and 148814_._15_._peg_._1173.
- NADH + 2 H+ + (2E)-Decenoyl-[acp] → NAD + Decanoyl-ACP in the cytosol. Decanoyl-[acyl-carrier protein]:malonyl-CoA C-acyltransferase(decarboxylating, oxoacyl- and enoyl-reducing) (EC 1.3.1.9, 2.3.1.86), encoded by 148814_._15_._peg_._1164.
- NADH + 2 H+ + But-2-enoyl-[acyl-carrier protein] → NAD + Butyryl-ACP in the cytosol. Butyryl-[acyl-carrier protein]:malonyl-CoA C-acyltransferase(decarboxylating, oxoacyl- and enoyl-reducing) (EC 1.3.1.9, 2.3.1.86), encoded by 148814_._15_._peg_._1164.
- NADH + H+ + (2E)-Octadecenoyl-[acp] ⇌ NAD + Stearoyl-[acyl-carrier protein] in the cytosol. rxn07579 (EC 1.3.1.-, 1.3.1.9), encoded by 148814_._15_._peg_._1164.
- NADH + H+ + (2E)-Octenoyl-[acp] → NAD + Octanoyl-ACP in the cytosol. Octanoyl-[acyl-carrier protein]:malonyl-CoA C-acyltransferase(decarboxylating, oxoacyl- and enoyl-reducing) (EC 1.3.1.9, 2.3.1.86), encoded by 148814_._15_._peg_._1164.
- NADH + H+ + (2E)-Hexadecenoyl-[acp] → NAD + hexadecanoyl-acp in the cytosol. Hexadecanoyl-[acyl-carrier protein]:malonyl-CoA C-acyltransferase(decarboxylating, oxoacyl- and enoyl-reducing) (EC 1.3.1.9, 2.3.1.86), encoded by 148814_._15_._peg_._1164.
- NADH + 2 H+ + (2E)-Tetradecenoyl-[acp] → NAD + Myristoyl-ACP in the cytosol. Tetradecanoyl-[acyl-carrier protein]:malonyl-CoA C-acyltransferase(decarboxylating, oxoacyl- and enoyl-reducing) (EC 1.3.1.9, 2.3.1.86), encoded by 148814_._15_._peg_._1164.
- NADH + H+ + (2E)-Hexenoyl-[acp] → NAD + Hexanoyl-ACP in the cytosol. Hexanoyl-[acyl-carrier protein]:malonyl-CoA C-acyltransferase(decarboxylating, oxoacyl- and enoyl-reducing) (EC 1.3.1.9, 2.3.1.86), encoded by 148814_._15_._peg_._1164.

Genes: 148814_._15_._peg_._1161, 148814_._15_._peg_._1173, 148814_._15_._peg_._1164, 148814_._15_._peg_._1171